De Novo Triacylglycerol Biosynthesis TG(20:0/i-17:0/i-18:0) (SMP0109410, PW110453)

Organism: Bos taurus
Category: Metabolite Pathway / Metabolic
Propagated by homology from SMP0034238

Description:
A triglyceride (TG, triacylglycerol, TAG, or triacylglyceride) is an ester derived from glycerol and three fatty acids. Triglycerides are the main constituents of body fat in humans and other animals, as well as vegetable fat. They are also present in the blood to enable the bidirectional transference of adipose fat and blood glucose from the liver, and are a major component of human skin oils (Wikipedia). De novo biosynthesis of triglycerides is also known as the phosphatidic acid pathway, and it is mainly associated with the liver and adipose tissue. All membrane-localized enzymes are coloured dark green in the image. First, dihydroxyacetone phosphate (or glycerone phosphate) from glycolysis is used by the cytosolic enzyme glycerol-3-phosphate dehydrogenase [NAD(+)] to synthesize sn-glycerol 3-phosphate. Second, the mitochondrial outer membrane enzyme glycerol-3-phosphate acyltransferase esterifies an acyl-group to the sn-1 position of sn-glycerol 3-phosphate to form 1-acyl-sn-glycerol 3-phosphate (lysophosphatidic acid or LPA). The next three steps are localized to the endoplasmic reticulum membrane. The enzyme 1-acyl-sn-glycerol-3-phosphate acyltransferase converts LPA into phosphatidic acid (1,2-diacyl-sn-glycerol 3-phosphate) by esterifying an acyl-group to the sn-2 position of the glycerol backbone. Next, magnesium-dependent phosphatidate phosphatase catalyzes the conversion of phosphatidic acid into diacylglycerol. Last, the enzyme diacylglycerol O-acyltransferase synthesizes triacylglycerol from diacylglycerol and a fatty acyl-CoA.

Reactions and transport:
1. NADH + Dihydroxyacetone phosphate + Hydrogen Ion => NAD + Glycerol 3-phosphate; catalysed by Glycerol-3-phosphate dehydrogenase [NAD(+)], cytoplasmic (GPD1)
2. Eicosanoyl-CoA + Glycerol 3-phosphate => Coenzyme A + LPA(20:0/0:0); catalysed by Dihydroxyacetone phosphate acyltransferase (GNPAT)
3. Transport: LPA(20:0/0:0) [Mitochondrial Outer Membrane] => LPA(20:0/0:0) [Endoplasmic Reticulum Membrane]
4. LPA(20:0/0:0) + Isoheptadecanoyl-CoA => Coenzyme A + PA(20:0/i-17:0); catalysed by 1-acyl-sn-glycerol-3-phosphate acyltransferase alpha (AGPAT1)
5. Water + PA(20:0/i-17:0) => DG(20:0/i-17:0/0:0) + Phosphate; catalysed by Lipin 1 (LPIN1)
6. Isooctadecanoyl-CoA + DG(20:0/i-17:0/0:0) => Coenzyme A + TG(20:0/i-17:0/i-18:0); catalysed by Diacylglycerol O-acyltransferase 1 (DGAT1)

Linked pathways:
Glycolysis via Dihydroxyacetone phosphate

Proteins:
Glycerol-3-phosphate dehydrogenase [NAD(+)], cytoplasmic (GPD1, Q5EA88); Dihydroxyacetone phosphate acyltransferase (GNPAT, A4IF87); Lipin 1 (LPIN1, E1BPE8); Diacylglycerol O-acyltransferase 1 (DGAT1, Q8MK44); 1-acyl-sn-glycerol-3-phosphate acyltransferase alpha (AGPAT1, Q95JH2)

Metabolites:
Coenzyme A; DG(20:0/i-17:0/0:0); Dihydroxyacetone phosphate; Eicosanoyl-CoA; Glycerol 3-phosphate; Hydrogen Ion; Isoheptadecanoyl-CoA; Isooctadecanoyl-CoA; LPA(20:0/0:0); NAD; NADH; PA(20:0/i-17:0); Phosphate; TG(20:0/i-17:0/i-18:0); Water

References:
PMID 8944226, PMID 16305752, PMID 11860120, PMID 19393038, PMID 11827942, PMID 12077321